Protein degradation in Homo sapiens
Subsystem of blankName (saracardoso/Metabolic_Models), a genome-scale metabolic model of Homo sapiens. It holds 35 reactions and 21 genes.

reaction | equation | compartment | EC | gene rule | PMID
MAR05258 | albumin + 608 ATP + 1216 H2O => 608 ADP + 63 alanine + 27 arginine + 17 asparagine + 36 aspartate + 35 cysteine + 62 glutamate + 20 glutamine + 13 glycine + 619 H+ + 16 histidine + 9 isoleucine + 64 leucine + 60 lysine + 7 methionine + 35 phenylalanine + 608 Pi + 24 proline + 28 serine + 29 threonine + 2 tryptophan + 19 tyrosine + 43 valine | cytosol | - | ALB | - Closed in the default model.
MAR05259 | albumin [lysosome] + 608 ATP [lysosome] + 1216 H2O [lysosome] => 608 ADP [lysosome] + 63 alanine [lysosome] + 27 arginine [lysosome] + 17 asparagine [lysosome] + 36 aspartate [lysosome] + 35 cysteine [lysosome] + 62 glutamate [lysosome] + 20 glutamine [lysosome] + 13 glycine [lysosome] + 619 H+ [cytosol] + 16 histidine [lysosome] + 9 isoleucine [lysosome] + 64 leucine [lysosome] + 60 lysine [lysosome] + 7 methionine [lysosome] + 35 phenylalanine [lysosome] + 608 Pi [lysosome] + 24 proline [lysosome] + 28 serine [lysosome] + 29 threonine [lysosome] + 2 tryptophan [lysosome] + 19 tyrosine [lysosome] + 43 valine [lysosome] | several | - | CTSA or CTSG or LGMN or CTSZ or CTSH or CTSC or CTSD or NAPSA or CTSL or CTSV or CTSK or CTSS or CTSB or TPP1 or CTSW or CTSF or CTSE or CTSO | - Closed in the default model.
MAR05260 | antichymotrypsin + 422 ATP + 844 H2O => 422 ADP + 34 alanine + 16 arginine + 19 asparagine + 25 aspartate + 3 cysteine + 29 glutamate + 17 glutamine + 16 glycine + 434 H+ + 9 histidine + 20 isoleucine + 59 leucine + 26 lysine + 14 methionine + 25 phenylalanine + 422 Pi + 16 proline + 30 serine + 29 threonine + 3 tryptophan + 9 tyrosine + 24 valine | cytosol | - | - | - Closed in the default model.
MAR05261 | antichymotrypsin + 422 ATP + 844 H2O => 422 ADP + 34 alanine + 16 arginine + 19 asparagine + 25 aspartate + 3 cysteine + 29 glutamate + 17 glutamine + 16 glycine + 434 H+ + 9 histidine + 20 isoleucine + 59 leucine + 26 lysine + 14 methionine + 25 phenylalanine + 422 Pi + 16 proline + 30 serine + 29 threonine + 3 tryptophan + 9 tyrosine + 24 valine | lysosome | - | CTSA or CTSG or LGMN or CTSZ or CTSH or CTSC or CTSD or NAPSA or CTSL or CTSV or CTSK or CTSS or CTSB or TPP1 or CTSW or CTSF or CTSE or CTSO | - Closed in the default model.
MAR05262 | antitrypsin + 417 ATP + 834 H2O => 417 ADP + 26 alanine + 7 arginine + 19 asparagine + 24 aspartate + 3 cysteine + 32 glutamate + 18 glutamine + 24 glycine + 432 H+ + 13 histidine + 20 isoleucine + 51 leucine + 34 lysine + 10 methionine + 27 phenylalanine + 417 Pi + 19 proline + 25 serine + 30 threonine + 3 tryptophan + 6 tyrosine + 27 valine | cytosol | - | - | -
MAR05263 | antitrypsin + 417 ATP + 834 H2O => 417 ADP + 26 alanine + 7 arginine + 19 asparagine + 24 aspartate + 3 cysteine + 32 glutamate + 18 glutamine + 24 glycine + 432 H+ + 13 histidine + 20 isoleucine + 51 leucine + 34 lysine + 10 methionine + 27 phenylalanine + 417 Pi + 19 proline + 25 serine + 30 threonine + 3 tryptophan + 6 tyrosine + 27 valine | lysosome | - | CTSA or CTSG or LGMN or CTSZ or CTSH or CTSC or CTSD or NAPSA or CTSL or CTSV or CTSK or CTSS or CTSB or TPP1 or CTSW or CTSF or CTSE or CTSO | - Closed in the default model.
MAR05264 | apoB100 + 4560 ATP + 9120 H2O => 4560 ADP + 275 alanine + 150 arginine + 247 asparagine + 233 aspartate + 25 cysteine + 298 glutamate + 230 glutamine + 207 glycine + 4584 H+ + 115 histidine + 285 isoleucine + 533 leucine + 357 lysine + 79 methionine + 224 phenylalanine + 4560 Pi + 171 proline + 392 serine + 300 threonine + 37 tryptophan + 151 tyrosine + 252 valine | cytosol | - | - | - Closed in the default model.
MAR05265 | apoB100 + 4560 ATP + 9120 H2O => 4560 ADP + 275 alanine + 150 arginine + 247 asparagine + 233 aspartate + 25 cysteine + 298 glutamate + 230 glutamine + 207 glycine + 4584 H+ + 115 histidine + 285 isoleucine + 533 leucine + 357 lysine + 79 methionine + 224 phenylalanine + 4560 Pi + 171 proline + 392 serine + 300 threonine + 37 tryptophan + 151 tyrosine + 252 valine | lysosome | - | CTSA or CTSG or LGMN or CTSZ or CTSH or CTSC or CTSD or NAPSA or CTSL or CTSV or CTSK or CTSS or CTSB or TPP1 or CTSW or CTSF or CTSE or CTSO | -
MAR05266 | apo-[ACP] + 123 ATP + 246 H2O => 123 ADP + 11 alanine + 9 arginine + asparagine + 8 aspartate + 2 cysteine + 5 glutamate + 7 glutamine + 6 glycine + 123 H+ + histidine + 4 isoleucine + 20 leucine + 4 lysine + 5 methionine + 3 phenylalanine + 123 Pi + 9 proline + 8 serine + 6 threonine + 4 tyrosine + 11 valine | cytosol | - | - | - Closed in the default model.
MAR05267 | 86 ATP + 172 H2O + mitoApo-[ACP] => 86 ADP + 3 alanine + arginine + asparagine + 13 aspartate + cysteine + 9 glutamate + 3 glutamine + 3 glycine + 100 H+ + histidine + 8 isoleucine + 10 leucine + 7 lysine + 5 methionine + 3 phenylalanine + 86 Pi + 5 proline + 3 serine + threonine + 4 tyrosine + 6 valine | mitochondria | - | - | - Closed in the default model.
MAR05268 | apoC1 + 82 ATP + 164 H2O => 82 ADP + 5 alanine + 4 arginine + asparagine + 4 aspartate + 8 glutamate + 3 glutamine + 3 glycine + 81 H+ + 4 isoleucine + 12 leucine + 9 lysine + 2 methionine + 4 phenylalanine + 82 Pi + 4 proline + 9 serine + 3 threonine + tryptophan + 7 valine | cytosol | - | - | - Closed in the default model.
MAR05269 | apoC2 + 100 ATP + 200 H2O => 100 ADP + 7 alanine + 2 arginine + asparagine + 4 aspartate + 8 glutamate + 8 glutamine + 5 glycine + 104 H+ + isoleucine + 15 leucine + 6 lysine + 3 methionine + 4 phenylalanine + 100 Pi + 5 proline + 9 serine + 10 threonine + tryptophan + 5 tyrosine + 7 valine | cytosol | - | - | - Closed in the default model.
MAR05270 | apoC3 + 98 ATP + 196 H2O => 98 ADP + 15 alanine + 4 arginine + 7 aspartate + 5 glutamate + 6 glutamine + 3 glycine + 100 H+ + histidine + 11 leucine + 6 lysine + 3 methionine + 4 phenylalanine + 98 Pi + 3 proline + 12 serine + 5 threonine + 3 tryptophan + 2 tyrosine + 9 valine | cytosol | - | - | - Closed in the default model.
MAR05271 | 2673 ATP + fibrinogen + 5346 H2O => 2673 ADP + 134 alanine + 134 arginine + 138 asparagine + 176 aspartate + 48 cysteine + 186 glutamate + 110 glutamine + 262 glycine + 2747 H+ + 62 histidine + 104 isoleucine + 166 leucine + 154 lysine + 48 methionine + 98 phenylalanine + 2673 Pi + 114 proline + 278 serine + 182 threonine + 60 tryptophan + 98 tyrosine + 122 valine | cytosol | - | - | - Closed in the default model.
MAR05272 | 2673 ATP + fibrinogen + 5346 H2O => 2673 ADP + 134 alanine + 134 arginine + 138 asparagine + 176 aspartate + 48 cysteine + 186 glutamate + 110 glutamine + 262 glycine + 2747 H+ + 62 histidine + 104 isoleucine + 166 leucine + 154 lysine + 48 methionine + 98 phenylalanine + 2673 Pi + 114 proline + 278 serine + 182 threonine + 60 tryptophan + 98 tyrosine + 122 valine | lysosome | - | CTSA or CTSG or LGMN or CTSZ or CTSH or CTSC or CTSD or NAPSA or CTSL or CTSV or CTSK or CTSS or CTSB or TPP1 or CTSW or CTSF or CTSE or CTSO | - Closed in the default model.
MAR05273 | 405 ATP + 810 H2O + haptoglobin => 405 ADP + 30 alanine + 9 arginine + 21 asparagine + 25 aspartate + 12 cysteine + 25 glutamate + 17 glutamine + 31 glycine + 411 H+ + 13 histidine + 18 isoleucine + 31 leucine + 35 lysine + 5 methionine + 8 phenylalanine + 405 Pi + 21 proline + 18 serine + 22 threonine + 8 tryptophan + 21 tyrosine + 36 valine | cytosol | - | - | - Closed in the default model.
MAR05274 | 405 ATP + 810 H2O + haptoglobin => 405 ADP + 30 alanine + 9 arginine + 21 asparagine + 25 aspartate + 12 cysteine + 25 glutamate + 17 glutamine + 31 glycine + 411 H+ + 13 histidine + 18 isoleucine + 31 leucine + 35 lysine + 5 methionine + 8 phenylalanine + 405 Pi + 21 proline + 18 serine + 22 threonine + 8 tryptophan + 21 tyrosine + 36 valine | lysosome | - | CTSA or CTSG or LGMN or CTSZ or CTSH or CTSC or CTSD or NAPSA or CTSL or CTSV or CTSK or CTSS or CTSB or TPP1 or CTSW or CTSF or CTSE or CTSO | - Closed in the default model.
MAR05275 | 809 ATP + 1618 H2O + plasminogen => 809 ADP + 37 alanine + 42 arginine + 40 asparagine + 36 aspartate + 48 cysteine + 56 glutamate + 31 glutamine + 62 glycine + 810 H+ + 24 histidine + 22 isoleucine + 48 leucine + 49 lysine + 11 methionine + 21 phenylalanine + 809 Pi + 69 proline + 56 serine + 61 threonine + 19 tryptophan + 30 tyrosine + 48 valine | cytosol | - | - | - Closed in the default model.
MAR05276 | 809 ATP + 1618 H2O + plasminogen => 809 ADP + 37 alanine + 42 arginine + 40 asparagine + 36 aspartate + 48 cysteine + 56 glutamate + 31 glutamine + 62 glycine + 810 H+ + 24 histidine + 22 isoleucine + 48 leucine + 49 lysine + 11 methionine + 21 phenylalanine + 809 Pi + 69 proline + 56 serine + 61 threonine + 19 tryptophan + 30 tyrosine + 48 valine | lysosome | - | CTSA or CTSG or LGMN or CTSZ or CTSH or CTSC or CTSD or NAPSA or CTSL or CTSV or CTSK or CTSS or CTSB or TPP1 or CTSW or CTSF or CTSE or CTSO | - Closed in the default model.
MAR05277 | 621 ATP + 1242 H2O + prothrombin => 621 ADP + 42 alanine + 44 arginine + 25 asparagine + 35 aspartate + 26 cysteine + 51 glutamate + 26 glutamine + 49 glycine + 634 H+ + 13 histidine + 22 isoleucine + 51 leucine + 29 lysine + 9 methionine + 21 phenylalanine + 621 Pi + 33 proline + 38 serine + 36 threonine + 14 tryptophan + 21 tyrosine + 37 valine | cytosol | - | - | -
MAR05278 | 621 ATP + 1242 H2O + prothrombin => 621 ADP + 42 alanine + 44 arginine + 25 asparagine + 35 aspartate + 26 cysteine + 51 glutamate + 26 glutamine + 49 glycine + 634 H+ + 13 histidine + 22 isoleucine + 51 leucine + 29 lysine + 9 methionine + 21 phenylalanine + 621 Pi + 33 proline + 38 serine + 36 threonine + 14 tryptophan + 21 tyrosine + 37 valine | lysosome | - | CTSA or CTSG or LGMN or CTSZ or CTSH or CTSC or CTSD or NAPSA or CTSL or CTSV or CTSK or CTSS or CTSB or TPP1 or CTSW or CTSF or CTSE or CTSO | - Closed in the default model.
MAR05279 | MAM00186c + 697 ATP + 1394 H2O => 697 ADP + 61 alanine + 27 arginine + 34 asparagine + 45 aspartate + 40 cysteine + 42 glutamate + 17 glutamine + 52 glycine + 699 H+ + 19 histidine + 15 isoleucine + 65 leucine + 58 lysine + 10 methionine + 28 phenylalanine + 697 Pi + 32 proline + 41 serine + 30 threonine + 8 tryptophan + 26 tyrosine + 48 valine | cytosol | - | - | -
MAR05280 | MAM00186l + 697 ATP + 1394 H2O => 697 ADP + 61 alanine + 27 arginine + 34 asparagine + 45 aspartate + 40 cysteine + 42 glutamate + 17 glutamine + 52 glycine + 699 H+ + 19 histidine + 15 isoleucine + 65 leucine + 58 lysine + 10 methionine + 28 phenylalanine + 697 Pi + 32 proline + 41 serine + 30 threonine + 8 tryptophan + 26 tyrosine + 48 valine | lysosome | - | CTSA or CTSG or LGMN or CTSZ or CTSH or CTSC or CTSD or NAPSA or CTSL or CTSV or CTSK or CTSS or CTSB or TPP1 or CTSW or CTSF or CTSE or CTSO | - Closed in the default model.
MAR05281 | apoE + 316 ATP + 632 H2O => 316 ADP + 39 alanine + 34 arginine + asparagine + 11 aspartate + 2 cysteine + 40 glutamate + 32 glutamine + 18 glycine + 320 H+ + 2 histidine + 2 isoleucine + 41 leucine + 13 lysine + 8 methionine + 4 phenylalanine + 316 Pi + 8 proline + 14 serine + 12 threonine + 8 tryptophan + 4 tyrosine + 24 valine | cytosol | - | - | - Closed in the default model.
MAR05282 | apoE + 316 ATP + 632 H2O => 316 ADP + 39 alanine + 34 arginine + asparagine + 11 aspartate + 2 cysteine + 40 glutamate + 32 glutamine + 18 glycine + 320 H+ + 2 histidine + 2 isoleucine + 41 leucine + 13 lysine + 8 methionine + 4 phenylalanine + 316 Pi + 8 proline + 14 serine + 12 threonine + 8 tryptophan + 4 tyrosine + 24 valine | lysosome | - | CTSA or CTSG or LGMN or CTSZ or CTSH or CTSC or CTSD or NAPSA or CTSL or CTSV or CTSK or CTSS or CTSB or TPP1 or CTSW or CTSF or CTSE or CTSO | -
MAR05283 | apoA1 + 266 ATP + 532 H2O => 266 ADP + 23 alanine + 17 arginine + 5 asparagine + 16 aspartate + 30 glutamate + 19 glutamine + 11 glycine + 273 H+ + 6 histidine + 41 leucine + 22 lysine + 4 methionine + 8 phenylalanine + 266 Pi + 10 proline + 16 serine + 12 threonine + 5 tryptophan + 7 tyrosine + 15 valine | cytosol | - | - | -
MAR05284 | apoA1 + 266 ATP + 532 H2O => 266 ADP + 23 alanine + 17 arginine + 5 asparagine + 16 aspartate + 30 glutamate + 19 glutamine + 11 glycine + 273 H+ + 6 histidine + 41 leucine + 22 lysine + 4 methionine + 8 phenylalanine + 266 Pi + 10 proline + 16 serine + 12 threonine + 5 tryptophan + 7 tyrosine + 15 valine | lysosome | - | CTSA or CTSG or LGMN or CTSZ or CTSH or CTSC or CTSD or NAPSA or CTSL or CTSV or CTSK or CTSS or CTSB or TPP1 or CTSW or CTSF or CTSE or CTSO | - Closed in the default model.
MAR05285 | 284 ATP + 568 H2O + STAR => 284 ADP + 21 alanine + 20 arginine + 11 asparagine + 10 aspartate + 5 cysteine + 22 glutamate + 17 glutamine + 21 glycine + 277 H+ + 6 histidine + 10 isoleucine + 31 leucine + 19 lysine + 12 methionine + 6 phenylalanine + 284 Pi + 12 proline + 20 serine + 12 threonine + 5 tryptophan + 4 tyrosine + 21 valine | lysosome | - | CTSA or CTSG or LGMN or CTSZ or CTSH or CTSC or CTSD or NAPSA or CTSL or CTSV or CTSK or CTSS or CTSB or TPP1 or CTSW or CTSF or CTSE or CTSO | - Closed in the default model.
MAR05286 | 192 ATP + GM2A + 384 H2O => 192 ADP + 10 alanine + 4 arginine + 3 asparagine + 9 aspartate + 8 cysteine + 11 glutamate + 4 glutamine + 13 glycine + 197 H+ + 3 histidine + 12 isoleucine + 28 leucine + 11 lysine + 4 methionine + 5 phenylalanine + 192 Pi + 19 proline + 20 serine + 10 threonine + 3 tryptophan + 4 tyrosine + 12 valine | lysosome | - | CTSA or CTSG or LGMN or CTSZ or CTSH or CTSC or CTSD or NAPSA or CTSL or CTSV or CTSK or CTSS or CTSB or TPP1 or CTSW or CTSF or CTSE or CTSO | - Closed in the default model.
MAR05287 | apocytochrome-C + 324 ATP + 648 H2O => 324 ADP + 38 alanine + 23 arginine + 5 asparagine + 14 aspartate + 6 cysteine + 15 glutamate + 7 glutamine + 28 glycine + 316 H+ + 10 histidine + 6 isoleucine + 37 leucine + 14 lysine + 14 methionine + 10 phenylalanine + 324 Pi + 26 proline + 25 serine + 10 threonine + 3 tryptophan + 14 tyrosine + 20 valine | lysosome | - | CTSA or CTSG or LGMN or CTSZ or CTSH or CTSC or CTSD or NAPSA or CTSL or CTSV or CTSK or CTSS or CTSB or TPP1 or CTSW or CTSF or CTSE or CTSO | - Closed in the default model.
MAR05288 | 349 ATP + glycogenin + 698 H2O => 349 ADP + 22 alanine + 12 arginine + 12 asparagine + 26 aspartate + 6 cysteine + 15 glutamate + 14 glutamine + 18 glycine + 360 H+ + 9 histidine + 12 isoleucine + 39 leucine + 18 lysine + 8 methionine + 20 phenylalanine + 349 Pi + 15 proline + 31 serine + 25 threonine + 7 tryptophan + 13 tyrosine + 28 valine | cytosol | 4.2.1.134 | HACD1 or HACD2 | 10395894, 10721716, 15489334, 8602861, 8661012
MAR05290 | apoB48 + 4562 ATP + 9124 H2O => 4562 ADP + 276 alanine + 150 arginine + 245 asparagine + 234 aspartate + 24 cysteine + 297 glutamate + 231 glutamine + 207 glycine + 4587 H+ + 114 histidine + 287 isoleucine + 536 leucine + 356 lysine + 79 methionine + 224 phenylalanine + 4562 Pi + 171 proline + 393 serine + 299 threonine + 37 tryptophan + 153 tyrosine + 250 valine | lysosome | - | CTSA or CTSG or LGMN or CTSZ or CTSH or CTSC or CTSD or NAPSA or CTSL or CTSV or CTSK or CTSS or CTSB or TPP1 or CTSW or CTSF or CTSE or CTSO | -
MAR05291 | 474 ATP + 948 H2O + LPL => 474 ADP + 34 alanine + 22 arginine + 20 asparagine + 22 aspartate + 10 cysteine + 31 glutamate + 13 glutamine + 32 glycine + 470 H+ + 16 histidine + 25 isoleucine + 38 leucine + 35 lysine + 7 methionine + 21 phenylalanine + 474 Pi + 20 proline + 43 serine + 25 threonine + 9 tryptophan + 17 tyrosine + 35 valine | lysosome | - | - | - Closed in the default model.
MAR09817 | 104 ATP + 208 H2O + thioredoxin => 104 ADP + 8 alanine + 3 asparagine + 7 aspartate + 5 cysteine + 10 glutamate + 5 glutamine + 5 glycine + 109 H+ + histidine + 4 isoleucine + 6 leucine + 12 lysine + 3 methionine + 9 phenylalanine + 104 Pi + 3 proline + 7 serine + 4 threonine + tryptophan + tyrosine + 11 valine | cytosol | - | - | - Closed in the default model.
MAR09818 | 165 ATP + 330 H2O + mitothioredoxin => 165 ADP + 11 alanine + 9 arginine + 4 asparagine + 12 aspartate + 3 cysteine + 6 glutamate + 10 glutamine + 10 glycine + 163 H+ + 3 histidine + 9 isoleucine + 15 leucine + 11 lysine + 4 methionine + 6 phenylalanine + 165 Pi + 12 proline + 8 serine + 12 threonine + 2 tryptophan + 2 tyrosine + 17 valine | cytosol | - | - | - Closed in the default model.

Genes: ALB, CTSA, CTSG, LGMN, CTSZ, CTSH, CTSC, CTSD, NAPSA, CTSL, CTSV, CTSK, CTSS, CTSB, TPP1, CTSW, CTSF, CTSE, CTSO, HACD1, HACD2